Path2Models BMID000000141457: Tyrosine metabolism
Organism: Denitrovibrio acetiphilus (strain DSM 12809 / N2460)
5 reactions and 3 genes.
The model assigns no subsystems; reactions are grouped by the KEGG pathway of their KEGG reaction, so a group may be only a fragment of its pathway. Arrows are two-way because the pipeline did not curate directions.

1. Succinate-semialdehyde:NAD+ oxidoreductase (MNXR4909_i), EC 1.2.1.16, 1.2.1.24
   2 H(+) + NADH(2-) + succinate(2-) <-> 4-oxobutanoate + H2O + NAD(+)  (intracellular)
   Genes: Dacet_1068

2. Succinate-semialdehyde:NADP+ oxidoreductase (MNXR4910_i), EC 1.2.1.16, 1.2.1.79
   2 H(+) + succinate(2-) + NADPH <-> 4-oxobutanoate + H2O + NADP(+)  (intracellular)
   Genes: Dacet_1068

3. L-tyrosine:2-oxoglutarate aminotransferase (MNXR32524_i), EC 2.6.1.1, 2.6.1.5, 2.6.1.57, 2.6.1.9
   2-oxoglutarate + L-tyrosine zwitterion <-> 3-(4-hydroxyphenyl)pyruvate + L-glutamate  (intracellular)
   Genes: Dacet_1550 or Dacet_2957

4. L-Tyrosine:oxygen oxidoreductase (deaminating) (MNXR14134_i), EC 1.4.3.2
   H(+) + H2O + dioxygen + L-tyrosine zwitterion <-> H(+) + NH4(+) + 3-(4-hydroxyphenyl)pyruvate + hydrogen peroxide  (intracellular)
   Genes: Dacet_1550 or Dacet_2957

5. L-tyrosine:pyruvate aminotransferase (MNXR18726_i), EC 2.6.1.58
   pyruvate + L-tyrosine zwitterion <-> 3-(4-hydroxyphenyl)pyruvate + L-alanine zwitterion  (intracellular)
   Genes: Dacet_1550 or Dacet_2957